One subsystem of Path2Models BMID000000141641, a genome-scale metabolic model of Acholeplasma laidlawii (strain PG-8A): 14 reactions and 8 genes.
The model assigns no subsystems; reactions are grouped by the KEGG pathway of their KEGG reaction, so a group may be only a fragment of its pathway. Arrows are two-way because the pipeline did not curate directions.

reaction | equation | compartment | EC | gene rule | PMID
oxalosuccinate carboxy-lyase (2-oxoglutarate-forming) | H(+) + oxalatosuccinate(3-) <=> CO(2) + 2-oxoglutarate | intracellular | 1.1.1.41, 1.1.1.42, 4.1.1.- | - | -
2-oxoglutarate:ferredoxin oxidoreductase (decarboxylating) | 2 H(+) + CO(2) + 2 reduced ferredoxin + succinyl-CoA(5-) <=> CoA + 2 oxidized ferredoxin + 2-oxoglutarate | intracellular | 1.2.7.3 | lpdA [ACL_1309] | -
R00621 | 2 H(+) + 2-oxoglutarate + Thiamine diphosphate <=> CO(2) + 3-Carboxy-1-hydroxypropyl-ThPP | intracellular | 1.2.4.2 | lpdA [ACL_1309] | -
R03316 | [Dihydrolipoyllysine-residue succinyltransferase] S-succinyldihydrolipoyllysine + Thiamine diphosphate <=> 3-Carboxy-1-hydroxypropyl-ThPP + Enzyme N6-(lipoyl)lysine | intracellular | 1.2.4.2 | lpdA [ACL_1309] | -
R03270 | H(+) + [Dihydrolipoyllysine-residue acetyltransferase] S-acetyldihydrolipoyllysine + Thiamine diphosphate <=> 2-Hydroxyethyl-ThPP + Enzyme N6-(lipoyl)lysine | intracellular | 1.2.4.1 | ACL_RS06490 [ACL_1311] or pdhA [ACL_1312] or lpdA [ACL_1309] or ACL_RS06485 [ACL_1310] | -
pyruvate:thiamin diphosphate acetaldehydetransferase (decarboxylating) | H(+) + H(+) + pyruvate + Thiamine diphosphate <=> CO(2) + 2-Hydroxyethyl-ThPP | intracellular | 1.2.4.1, 2.2.1.6, 4.1.1.1 | ACL_RS06490 [ACL_1311] or pdhA [ACL_1312] or lpdA [ACL_1309] or ACL_RS06485 [ACL_1310] or MetaCyc_GI40_1311_MONOMER or MetaCyc_GI40_1312_MONOMER | -
pyruvate:ferredoxin 2-oxidoreductase (CoA-acetylating) | H(+) + CO(2) + reduced ferredoxin + acetyl-CoA(4-) <=> CoA + oxidized ferredoxin + pyruvate | intracellular | 1.2.7.-, 1.2.7.1 | pflB [ACL_0028] or lpdA [ACL_1309] or ACL_RS06485 [ACL_1310] or ACL_RS06490 [ACL_1311] or pdhA [ACL_1312] | -
enzyme N6-(dihydrolipoyl)lysine:NAD+ oxidoreductase | H(+) + NADH(2-) + Enzyme N6-(lipoyl)lysine <=> dihydrolipoylprotein + NAD(+) | intracellular | 1.8.1.4 | lpdA [ACL_1309] or ACL_RS06485 [ACL_1310] or ACL_RS06490 [ACL_1311] or pdhA [ACL_1312] | -
acetyl-CoA:enzyme N6-(dihydrolipoyl)lysine S-acetyltransferase | dihydrolipoylprotein + acetyl-CoA(4-) <=> CoA + [Dihydrolipoyllysine-residue acetyltransferase] S-acetyldihydrolipoyllysine | intracellular | 2.3.1.12 | ACL_RS06485 [ACL_1310] or lpdA [ACL_1309] or ACL_RS06490 [ACL_1311] or pdhA [ACL_1312] | -
succinyl-CoA:enzyme N6-(dihydrolipoyl)lysine S-succinyltransferase | dihydrolipoylprotein + succinyl-CoA(5-) <=> CoA + [Dihydrolipoyllysine-residue succinyltransferase] S-succinyldihydrolipoyllysine | intracellular | 2.3.1.61 | lpdA [ACL_1309] | -
(S)-malate:NAD+ oxidoreductase | H(+) + NADH(2-) + oxaloacetate <=> NAD(+) + (S)-malate | intracellular | 1.1.1.299, 1.1.1.37, 1.1.1.38 | MetaCyc_GI40_1028_MONOMER | -
(S)-malate hydro-lyase (fumarate-forming) | H2O + fumarate(2-) <=> (S)-malate | intracellular | 4.2.1.2 | - | -
citrate hydro-lyase (cis-aconitate-forming) | H2O + cis-aconitate(3-) <=> citrate | intracellular | 4.2.1.3, 4.2.1.4 | - | -
acetyl-CoA:oxaloacetate C-acetyltransferase (thioester-hydrolysing) | H2O + acetyl-CoA(4-) + oxaloacetate <=> H(+) + CoA + citrate | intracellular | 2.3.3.1, 2.3.3.3, 4.1.3.7 | - | -

Genes: ACL_RS06490, pdhA, lpdA, ACL_RS06485, MetaCyc_GI40_1311_MONOMER, MetaCyc_GI40_1312_MONOMER, pflB, MetaCyc_GI40_1028_MONOMER

Subsystem: Citrate cycle (TCA cycle)